One subsystem of 23_shewanella_colwelliana_gca_001735525 (hariszaf/metabolic_toy_model), a genome-scale metabolic model of an organism or community that the file does not name: 9 reactions and 8 genes.
The model file names no subsystems; reactions are grouped by the subsystem or pathway that their identifiers have in BiGG, VMH, KEGG or MetaCyc, so a group may be only a fragment of its pathway.

- NADP + 5-Methyltetrahydrofolate <=> NADPH + H+ + 5-10-Methylenetetrahydrofolate in the cytosol. 5-methyltetrahydrofolate:NADP+ oxidoreductase (EC 1.5.1.20), encoded by ENSB:8nDCCb-iuKE6dR7.
- NADP + 5-10-Methylenetetrahydrofolate <=> NADPH + 5-10-Methenyltetrahydrofolate in the cytosol. 5,10-methylenetetrahydrofolate:NADP+ oxidoreductase (EC 1.5.1.5), encoded by ENSB:sSqEg-XYI1QyCSz.
- H2O + 5-10-Methenyltetrahydrofolate <=> H+ + 10-Formyltetrahydrofolate in the cytosol. 5,10-Methenyltetrahydrofolate 5-hydrolase(decyclizing) (EC 3.5.4.9), encoded by ENSB:sSqEg-XYI1QyCSz.
- 2 H+ + Tetrahydrofolate + N-Formyl-GAR <=> H2O + 5-10-Methenyltetrahydrofolate + GAR in the cytosol. rxn03005 (EC 2.1.2.2), encoded by ENSB:5Apj32j_yQ1mYFA.
- H2O + 5-10-Methenyltetrahydrofolate <=> H+ + 5-Formyltetrahydrofolate in the cytosol. S-Aminomethyldihydrolipoylprotein:(6S)-tetrahydrofolate aminomethyltransferase (ammonia-forming) (EC 2.1.2.10), encoded by ENSB:IwulLPHHdDVJtSj.
- ATP + 5-Formyltetrahydrofolate => ADP + Phosphate + 5-10-Methenyltetrahydrofolate in the cytosol. 5-Formyltetrahydrofolate cyclo-ligase (ADP-forming) (EC 6.3.3.2), encoded by ENSB:tzCjz60tYAA-HS8.
- ATP + Formate + Tetrahydrofolate => ADP + Phosphate + 10-Formyltetrahydrofolate in the cytosol. Formate:tetrahydrofolate ligase (ADP-forming) (EC 6.3.4.3), encoded by ENSB:LYMqcpGx5MunTzG.
- NADP + Tetrahydrofolate <=> NADPH + H+ + Dihydrofolate in the cytosol. 5,6,7,8-Tetrahydrofolate:NADP+ oxidoreductase (EC 1.5.1.3), encoded by ENSB:NyJrZJQHyVTj_BE or ENSB:KgeC2yLj9KgDyOP.
- NADP + Dihydrofolate <=> NADPH + H+ + Folate in the cytosol. Dihydrofolate:NADP+ oxidoreductase (EC 1.5.1.3), encoded by ENSB:NyJrZJQHyVTj_BE or ENSB:KgeC2yLj9KgDyOP.

Genes: ENSB:8nDCCb-iuKE6dR7, ENSB:sSqEg-XYI1QyCSz, ENSB:tzCjz60tYAA-HS8, ENSB:LYMqcpGx5MunTzG, ENSB:5Apj32j_yQ1mYFA, ENSB:IwulLPHHdDVJtSj, ENSB:NyJrZJQHyVTj_BE, ENSB:KgeC2yLj9KgDyOP

Subsystem: One carbon pool by folate